A KEGG organism pathway
Organism: Salmonella enterica subsp. enterica serovar Heidelberg CFSAN002069 (Prokaryotes > Bacteria > Enterobacteria > Salmonella)
Projected from a reference pathway through KEGG orthologs, so not all of it need apply to this organism.
Only part of this genome's gene assignments is listed here.

Reactions
* 3-[(3aS,4S,5R,7aS)-5-Hydroxy-7a-methyl-1-oxooctahydro-1H-inden-4-yl]-3-oxopropanoyl-CoA => Acetyl-CoA + (3aS,4S,5R,7aS)-5-Hydroxy-7a-methyl-1-oxooctahydro-1H-indene-4-carboxyl-CoA. 3-[(3aS,4S,5R,7aS)-5-Hydroxy-7a-methyl-1-oxooctahydro-1H-inden-4-yl]-3-oxopropanoyl-CoA + CoA <=> (3aS,4S,5R,7aS)-5-Hydroxy-7a-methyl-1-oxooctahydro-1H-indene-4-carboxyl-CoA + Acetyl-CoA (R13479, EC 2.3.1.16). Catalysed by acetyl-CoA acyltransferase: fadA (CFSAN002069_12150), fadI (CFSAN002069_19900).
* 9-Carboxy-6-methyl-3,7-dioxononanoyl-CoA => Acetyl-CoA + 7-Carboxy-4-methyl-5-oxoheptanoyl-CoA. 9-Carboxy-6-methyl-3,7-dioxononanoyl-CoA + CoA <=> 7-Carboxy-4-methyl-5-oxoheptanoyl-CoA + Acetyl-CoA (R13483, EC 2.3.1.16). Catalysed by acetyl-CoA acyltransferase: fadA, fadI.
* 3,24-Dioxocholest-4-en-26-oyl-CoA => Propanoyl-CoA + 3-Oxochol-4-en-24-oyl-CoA. 3,24-Dioxocholest-4-en-26-oyl-CoA + CoA <=> 3-Oxochol-4-en-24-oyl-CoA + Propanoyl-CoA (R13467, EC 2.3.1.16). Catalysed by acetyl-CoA acyltransferase: fadA, fadI.
* 3,22-Dioxochol-4-en-24-oyl-CoA => Acetyl-CoA + 3-Oxopregnene-20-carboxyl-CoA. 3,22-Dioxochol-4-en-24-oyl-CoA + CoA <=> 3-Oxopregnene-20-carboxyl-CoA + Acetyl-CoA (R13471, EC 2.3.1.16). Catalysed by acetyl-CoA acyltransferase: fadA, fadI.

The pathway described above: Steroid degradation - Salmonella enterica subsp. enterica serovar Heidelberg CFSAN002069
KEGG pathway senh00984
Class: Metabolism > Xenobiotics biodegradation and metabolism
